A KEGG organism pathway
Organism: Pectobacterium parmentieri SCC3193 (Prokaryotes > Bacteria > Enterobacteria > Pectobacterium)
Derived from the reference map by orthology, which does not show that the pathway is active here.

Reactions
* L-4-Hydroxyphenylglycine + L-Arginine + L-Serine => Nocardicin G. 5 ATP + 3 L-4-Hydroxyphenylglycine + L-Arginine + L-Serine + H2O <=> 5 AMP + 5 Diphosphate + Nocardicin G + L-4-Hydroxyphenylglycyl-L-arginine (R10880). Catalysed by MbtH protein: W5S_3875.
* L-Aspartate => 4-Phospho-L-aspartate. ATP + L-Aspartate <=> ADP + 4-Phospho-L-aspartate (R00480, EC 2.7.2.4). Catalysed by aspartate kinase: W5S_4103; bifunctional aspartokinase / homoserine dehydrogenase 1: W5S_4010; bifunctional aspartokinase / homoserine dehydrogenase 2: W5S_0193.
* Sulfate => Adenylyl sulfate. ATP + Sulfate <=> Diphosphate + Adenylyl sulfate (R00529, EC 2.7.7.4). Catalysed by sulfate adenylyltransferase subunit 1: W5S_3658; sulfate adenylyltransferase subunit 2: W5S_3659.
* Pyruvate + L-Aspartate 4-semialdehyde => (2S,4S)-4-Hydroxy-2,3,4,5-tetrahydrodipicolinate. L-Aspartate 4-semialdehyde + Pyruvate <=> (2S,4S)-4-Hydroxy-2,3,4,5-tetrahydrodipicolinate + H2O (R10147, EC 4.3.3.7). Catalysed by 4-hydroxy-tetrahydrodipicolinate synthase: W5S_4284, W5S_3850, W5S_3177, W5S_0016.
* (2S,4S)-4-Hydroxy-2,3,4,5-tetrahydrodipicolinate => 2,3,4,5-Tetrahydrodipicolinate. 2,3,4,5-Tetrahydrodipicolinate + NAD+ + H2O <=> (2S,4S)-4-Hydroxy-2,3,4,5-tetrahydrodipicolinate + NADH + H+ (R04198, EC 1.17.1.8). Catalysed by 4-hydroxy-tetrahydrodipicolinate reductase: W5S_3991.
* (2S,4S)-4-Hydroxy-2,3,4,5-tetrahydrodipicolinate => 2,3,4,5-Tetrahydrodipicolinate. 2,3,4,5-Tetrahydrodipicolinate + NADP+ + H2O <=> (2S,4S)-4-Hydroxy-2,3,4,5-tetrahydrodipicolinate + NADPH + H+ (R04199, EC 1.17.1.8). Catalysed by 4-hydroxy-tetrahydrodipicolinate reductase: W5S_3991.

Other genes on the map
* W5S_4297: Aspartate-semialdehyde dehydrogenase [K00133; EC 1.2.1.11]

Name of this pathway: Monobactam biosynthesis - Pectobacterium parmentieri SCC3193
KEGG pathway pec00261
Class: Metabolism > Biosynthesis of other secondary metabolites
